A KEGG organism pathway
Organism: Bacillus sp. PVC-6B
Genes are placed on KEGG's reference pathway by orthology. The organism may not use every step.
Only part of this genome's gene assignments is listed here.

[Reactions]
Formaldehyde => Formate. Formaldehyde + NAD+ + H2O <=> Formate + NADH + H+ (R00604, EC 1.2.1.46). Catalysed by glutathione-independent formaldehyde dehydrogenase: fdhA (ACLOAS_12025).

Name of this pathway: Chloroalkane and chloroalkene degradation - Bacillus sp. PVC-6B
KEGG pathway bapv00625
Class: Metabolism > Xenobiotics biodegradation and metabolism
